Pentose Phosphate Pathway in an organism or community that the file does not name
Subsystem of iEco1344_EDL933 (laurashub/BMI206IndividualProject), a genome-scale metabolic model of an organism or community that the file does not name. It holds 10 reactions and 11 genes.

1. glucose 6-phosphate dehydrogenase (r_G6PDH2R), EC 1.1.1.49
   D-Glucose 6-phosphate + Nicotinamide adenine dinucleotide phosphate ⇌ 6-phospho-D-glucono-1,5-lactone + H+ + Nicotinamide adenine dinucleotide phosphate - reduced  (cytosol)
   Genes: Z2904

2. 6-phosphogluconolactonase (r_PGL), EC 3.1.1.31
   6-phospho-D-glucono-1,5-lactone + H2O → 6-Phospho-D-gluconate + H+  (cytosol)
   Genes: Z0938

3. 6-phosphogluconate dehydratase (r_EDD), EC 4.2.1.12
   6-Phospho-D-gluconate → 2-Dehydro-3-deoxy-D-gluconate 6-phosphate + H2O  (cytosol)
   Genes: Z2903

4. 2-dehydro-3-deoxy-phosphogluconate aldolase (r_EDA), EC 4.1.2.14
   2-Dehydro-3-deoxy-D-gluconate 6-phosphate → Glyceraldehyde 3-phosphate + Pyruvate  (cytosol)
   Genes: Z2902

5. transaldolase (r_TALA), EC 2.2.1.2
   Glyceraldehyde 3-phosphate + Sedoheptulose 7-phosphate ⇌ D-Erythrose 4-phosphate + D-Fructose 6-phosphate  (cytosol)
   Genes: (Z3720) or (Z0008)

6. transketolase (r_TKT2), EC 2.2.1.1
   D-Erythrose 4-phosphate + D-Xylulose 5-phosphate ⇌ D-Fructose 6-phosphate + Glyceraldehyde 3-phosphate  (cytosol)
   Genes: (Z4279) or (Z3721)

7. transketolase (r_TKT1), EC 2.2.1.1
   alpha-D-Ribose 5-phosphate + D-Xylulose 5-phosphate ⇌ Glyceraldehyde 3-phosphate + Sedoheptulose 7-phosphate  (cytosol)
   Genes: (Z4279) or (Z3721)

8. phosphogluconate dehydrogenase (r_GND), EC 1.1.1.44
   6-Phospho-D-gluconate + Nicotinamide adenine dinucleotide phosphate → CO2 + Nicotinamide adenine dinucleotide phosphate - reduced + D-Ribulose 5-phosphate  (cytosol)
   Genes: Z3191

9. ribulose 5-phosphate 3-epimerase (r_RPE), EC 5.1.3.1
   D-Ribulose 5-phosphate ⇌ D-Xylulose 5-phosphate  (cytosol)
   Genes: Z4739

10. ribose-5-phosphate isomerase (r_RPI), EC 5.3.1.6
   alpha-D-Ribose 5-phosphate ⇌ D-Ribulose 5-phosphate  (cytosol)
   Genes: Z4252

Genes: Z2902, Z2903, Z2904, Z3191, Z0938, Z4739, Z4252, Z3720, Z0008, Z4279, Z3721